Exchange and demand reactions in an organism or community that the file does not name
Subsystem of EctoFastaAA_SEED_model (natJimenez/eukaryo_methods), a genome-scale metabolic model of an organism or community that the file does not name. It holds 18 reactions.

Boundary reactions, mitochondria_0, both ways: S-Adenosyl-4-methylthio-2-oxobutanoate.

Boundary reactions, extracellular_0, both ways: K+; Sulfate; H2O; CO2; O2; Urea; H+; Cl-; Nitrite; Nitrate; Phosphate; Sucrose; NH3; CO; hn.

Boundary reactions, cytosol_0, both ways: S-Adenosyl-4-methylthio-2-oxobutanoate; Biomass.